Nostoc-punctiforme (paromita98/RECONSTRUCTION-OF-GENOME-SCALE-METABOLIC-MODEL): reductive TCA cycle I
Organism: Nostoc punctiforme
25 reactions and 5 genes.

1. (S)-malate:NAD+ oxidoreductase (rxn00248_c0), EC 1.1.1.37
   NAD + L-Malate <-> H+ + NADH + Oxaloacetate  (cytosol)
   Genes: NC_010628_1_4950646_4949783
   KEGG R00342; MetaNetX MNXR101439

2. (S)-malate hydro-lyase (fumarate-forming) (rxn00799_c0), EC 4.2.1.2
   L-Malate <-> H2O + Fumarate  (cytosol)
   Genes: NC_010628_1_3176410_3177783
   KEGG R01082; MetaNetX MNXR99705

3. fumarate reductase (rxn08527_c0), EC 1.3.5.1
   Fumarate + Menaquinol 8 -> Succinate + Menaquinone 8  (cytosol)
   Genes: NC_010628_1_3432224_3430503

4. Succinate:CoA ligase (ADP-forming) (rxn00285_c0), EC 6.2.1.5
   ATP + CoA + Succinate <-> Phosphate + ADP + Succinyl-CoA  (cytosol)
   KEGG R00405; MetaNetX MNXR104635

5. fumarate reductase complex (i.e. FRD, involved in anaerobic respiration, repressed in aerobic respiration) (rxn09272_c0), EC 1.3.5.1
   Succinate + Ubiquinone-8 -> Fumarate + Ubiquinol-8  (cytosol)
   Genes: NC_010628_1_3432224_3430503

6. fumarate reductase (rxn08528_c0), EC 1.3.5.1
   Fumarate + 2-Demethylmenaquinol 8 -> Succinate + 2-Demethylmenaquinone 8  (cytosol)
   Genes: NC_010628_1_3432224_3430503

7. Succinic dehydrogenase (rxn09417_c0), EC 1.3.5.1
   Succinate + Ubiquinone-6 -> Fumarate + Ubiquinol-6  (cytosol)
   Genes: NC_010628_1_3432224_3430503

8. succinate dehydrogenase (menaquinol 7:0 proton) (rxn13706_c0), EC 1.3.5.1
   Fumarate [cytosol] + mql7 [extracellular space] <-> Succinate [cytosol] + Menaquinone 7 [extracellular space]
   Genes: NC_010628_1_3432224_3430503

9. succinate dehydrogenase (methylmenaquinol 7: 0proton) (rxn13707_c0), EC 1.3.5.1
   Fumarate [cytosol] + methymenaquinol 7 [extracellular space] -> Succinate [cytosol] + methylmenaquinone 7 [extracellular space]
   Genes: NC_010628_1_3432224_3430503

10. citrate hydroxymutase (rxn00973_c0), EC 4.2.1.3, 4.2.1.4
   Citrate <-> Isocitrate  (cytosol)
   Genes: NC_010628_1_2352457_2355111
   KEGG R01324; MetaNetX MNXR95384

11. Isocitrate:NADP+ oxidoreductase (decarboxylating) (rxn00198_c0), EC 1.1.1.42
   NADP + Isocitrate -> CO2 + 2-Oxoglutarate + NADPH  (cytosol)
   Genes: NC_010628_1_6765260_6763857
   KEGG R00267; MetaNetX MNXR100781

12. Isocitrate:NADP+ oxidoreductase (decarboxylating) (rxn01387_c0), EC 1.1.1.42
   NADP + Isocitrate <-> H+ + NADPH + Oxalosuccinate  (cytosol)
   Genes: NC_010628_1_6765260_6763857
   KEGG R01899; MetaNetX MNXR105340

13. oxalosuccinate carboxy-lyase (2-oxoglutarate-forming) (rxn00199_c0), EC 1.1.1.42
   H+ + Oxalosuccinate -> CO2 + 2-Oxoglutarate  (cytosol)
   Genes: NC_010628_1_6765260_6763857
   KEGG R00268; MetaNetX MNXR105305

14. Isocitrate:NADP+ oxidoreductase (rxn15278_c0), EC 1.1.1.42
   NADP + D-threo-Isocitric acid <-> H+ + NADPH + Oxalosuccinate  (cytosol)
   Genes: NC_010628_1_6765260_6763857

15. Isocitrate:NADP+ oxidoreductase (rxn15279_c0), EC 1.1.1.42
   NADP + D-erythro-Isocitric acid <-> H+ + NADPH + Oxalosuccinate  (cytosol)
   Genes: NC_010628_1_6765260_6763857

16. isocitrate hydro-lyase (cis-aconitate-forming) (rxn01388_c0), EC 4.2.1.3, 4.2.1.4
   Isocitrate <-> H2O + cis-Aconitate  (cytosol)
   Genes: NC_010628_1_2352457_2355111
   KEGG R01900; MetaNetX MNXR95387

17. citrate hydro-lyase (cis-aconitate-forming) (rxn00974_c0), EC 4.2.1.3, 4.2.1.4
   Citrate <-> H2O + cis-Aconitate  (cytosol)
   Genes: NC_010628_1_2352457_2355111
   KEGG R01325; MetaNetX MNXR95386

18. isocitrate hydro-lyase (cis-aconitate-forming) (rxn15280_c0), EC 4.2.1.3, 4.2.1.4
   D-threo-Isocitric acid <-> H2O + cis-Aconitate  (cytosol)
   Genes: NC_010628_1_2352457_2355111

19. isocitrate hydro-lyase (cis-aconitate-forming) (rxn15281_c0), EC 4.2.1.3, 4.2.1.4
   D-erythro-Isocitric acid <-> H2O + cis-Aconitate  (cytosol)
   Genes: NC_010628_1_2352457_2355111

20. Itaconate:CoA ligase (ADP-forming) (rxn01731_c0), EC 6.2.1.5
   H+ + ATP + CoA + Itaconate <-> Phosphate + ADP + Itaconyl-CoA  (cytosol)
   KEGG R02404; MetaNetX MNXR100884

21. pyruvate ferredoxin oxidoreductase (rxn05938_c0), EC 1.2.7.1
   H+ + CO2 + Acetyl-CoA + 2 Reducedferredoxin <-> Pyruvate + CoA + 2 Oxidizedferredoxin  (cytosol)

22. citrate hydroxymutase (rxn15171_c0), EC 4.2.1.3, 4.2.1.4
   Citrate <-> D-threo-Isocitric acid  (cytosol)
   Genes: NC_010628_1_2352457_2355111

23. Isocitrate:NADP+ oxidoreductase (decarboxylating) (rxn15022_c0), EC 1.1.1.42
   NADP + D-threo-Isocitric acid -> CO2 + 2-Oxoglutarate + NADPH  (cytosol)
   Genes: NC_010628_1_6765260_6763857

24. citrate hydroxymutase (rxn15172_c0), EC 4.2.1.3, 4.2.1.4
   Citrate <-> D-erythro-Isocitric acid  (cytosol)
   Genes: NC_010628_1_2352457_2355111

25. Isocitrate:NADP+ oxidoreductase (decarboxylating) (rxn15023_c0), EC 1.1.1.42
   NADP + D-erythro-Isocitric acid -> CO2 + 2-Oxoglutarate + NADPH  (cytosol)
   Genes: NC_010628_1_6765260_6763857

Genes: NC_010628_1_6765260_6763857, NC_010628_1_4950646_4949783, NC_010628_1_3176410_3177783, NC_010628_1_2352457_2355111, NC_010628_1_3432224_3430503